Purine metabolism in an organism or community that the file does not name
Subsystem of MEint3864 (joshamilton/Hamilton_acI_2017), a genome-scale metabolic model of an organism or community that the file does not name. It holds 20 reactions and 9 genes.
The model file names no subsystems; reactions are grouped by the subsystem or pathway that their identifiers have in BiGG, VMH, KEGG or MetaCyc, so a group may be only a fragment of its pathway.

1. ATP:GTP 3'-pyrophosphotransferase (rxn00303_c), EC 2.7.6.5
   GTP <-> Guanosine 5'-triphosphate,3'-diphosphate  (cytosol)
   Genes: MEint3864_CDS_822

2. 2'-Deoxyadenosine 5'-monophosphate phosphohydrolase (rxn01507_c), EC 3.1.3.5
   dAMP -> Deoxyadenosine  (cytosol)
   Genes: MEint3864_CDS_1518

3. Deoxyadenosine:orthophosphate ribosyltransferase (rxn01859_c), EC 2.4.2.1
   Deoxyadenosine <-> Adenine + deoxyribose-1-phosphate  (cytosol)
   Genes: MEint3864_CDS_1417

4. Adenosine:orthophosphate ribosyltransferase (rxn01138_c), EC 2.4.2.1
   Adenosine <-> Adenine + Ribose 1-phosphate  (cytosol)
   Genes: MEint3864_CDS_1417

5. AMP:pyrophosphate phosphoribosyltransferase (rxn00139_c), EC 2.4.2.7, 2.4.2.8
   PRPP + Adenine -> AMP  (cytosol)
   Genes: MEint3864_CDS_1475

6. Xanthosine:orthophosphate ribosyltransferase (rxn01649_c), EC 2.4.2.-, 2.4.2.1
   Xanthosine <-> XAN + Ribose 1-phosphate  (cytosol)
   Genes: MEint3864_CDS_1417

7. XMP:pyrophosphate phosphoribosyltransferase (rxn01544_c), EC 2.4.2.22, 2.4.2.8
   PRPP + XAN -> XMP  (cytosol)
   Genes: MEint3864_CDS_1550 or MEint3864_CDS_1134

8. Xanthosine-5'-phosphate:L-glutamine amido-ligase (AMP-forming) (rxn00917_c), EC 6.3.5.2
   XMP -> GMP  (cytosol)
   Genes: MEint3864_CDS_915

9. Guanosine 5'-monophosphate phosphohydrolase (rxn00913_c), EC 3.1.3.5
   GMP -> Guanosine  (cytosol)
   Genes: MEint3864_CDS_1518

10. guanosine:orthophosphate ribosyltransferase (rxn01548_c), EC 2.4.2.1, 2.4.2.15
   Guanosine <-> Guanine + Ribose 1-phosphate  (cytosol)
   Genes: MEint3864_CDS_1417

11. Deoxyguanosine:orthophosphate ribosyltransferase (rxn01446_c), EC 2.4.2.1, 2.4.2.4
   Deoxyguanosine <-> Guanine + deoxyribose-1-phosphate  (cytosol)
   Genes: MEint3864_CDS_1417

12. GMP:pyrophosphate phosphoribosyltransferase (rxn00915_c), EC 2.4.2.22, 2.4.2.7, 2.4.2.8
   PRPP + Guanine -> GMP  (cytosol)
   Genes: MEint3864_CDS_1550 or MEint3864_CDS_1134

13. Deoxyinosine:orthophosphate ribosyltransferase (rxn01985_c), EC 2.4.2.1, 2.4.2.4
   Deoxyinosine <-> HYXN + deoxyribose-1-phosphate  (cytosol)
   Genes: MEint3864_CDS_1417

14. IMP:pyrophosphate phosphoribosyltransferase (rxn00836_c), EC 2.4.2.8
   PRPP + HYXN -> IMP  (cytosol)
   Genes: MEint3864_CDS_1550

15. IMP:NAD+ oxidoreductase (rxn00834_c), EC 1.1.1.205
   IMP <-> XMP  (cytosol)
   Genes: MEint3864_CDS_1541 or MEint3864_CDS_917

16. Xanthosine 5'-phosphate phosphohydrolase (rxn01961_c), EC 3.1.3.5
   XMP -> Xanthosine  (cytosol)
   Genes: MEint3864_CDS_1518

17. Inosine 5'-monophosphate phosphohydrolase (rxn00831_c), EC 3.1.3.5, 3.1.3.99
   IMP -> Inosine  (cytosol)
   Genes: MEint3864_CDS_1518

18. inosine:orthophosphate ribosyltransferase (rxn01358_c), EC 2.4.2.1, 2.4.2.15
   Inosine <-> HYXN + Ribose 1-phosphate  (cytosol)
   Genes: MEint3864_CDS_1417

19. 2'-Deoxyguanosine 5'-monophosphate phosphohydrolase (rxn01445_c), EC 3.1.3.5
   dGMP -> Deoxyguanosine  (cytosol)
   Genes: MEint3864_CDS_1518

20. Adenosine 5'-monophosphate phosphohydrolase (rxn00132_c), EC 3.1.3.5
   AMP -> Adenosine  (cytosol)
   Genes: MEint3864_CDS_1518

Genes: MEint3864_CDS_1417, MEint3864_CDS_1550, MEint3864_CDS_1134, MEint3864_CDS_822, MEint3864_CDS_1518, MEint3864_CDS_915, MEint3864_CDS_1541, MEint3864_CDS_917, MEint3864_CDS_1475